Biosynthesis of secondary metabolites - Pseudomonas chlororaphis PCL1606 (part 3 of 3)
KEGG pathway pcz01110
Organism: Pseudomonas chlororaphis PCL1606 (Prokaryotes > Bacteria > other Gammaproteobacteria > Pseudomonas)
Derived from the reference map by orthology, which does not show that the pathway is active here.
Only part of this genome's gene assignments is listed here.

Further reactions
  N-Acetyl-L-glutamate 5-semialdehyde <=> N-Acetyl-L-glutamate 5-phosphate. N-Acetyl-L-glutamate 5-semialdehyde + Orthophosphate + NADP+ <=> N-Acetyl-L-glutamate 5-phosphate + NADPH + H+ (R03443, EC 1.2.1.38). Catalysed by N-acetyl-gamma-glutamyl-phosphate reductase: PCL1606_06760, PCL1606_21510.
  L-Ornithine <=> Putrescine. L-Ornithine <=> Putrescine + CO2 (R00670, EC 4.1.1.17). Catalysed by ornithine decarboxylase: PCL1606_52330.
  sn-Glycerol 3-phosphate <=> Glycerone phosphate. sn-Glycerol 3-phosphate + NAD+ <=> Glycerone phosphate + NADH + H+ (R00842, EC 1.1.1.94). Catalysed by glycerol-3-phosphate dehydrogenase (NAD(P)+): PCL1606_43530.
  sn-Glycerol 3-phosphate <=> Glycerone phosphate. sn-Glycerol 3-phosphate + NADP+ <=> Glycerone phosphate + NADPH + H+ (R00844, EC 1.1.1.94). Catalysed by glycerol-3-phosphate dehydrogenase (NAD(P)+): PCL1606_43530.
  sn-Glycerol 3-phosphate <=> Glycerone phosphate. sn-Glycerol 3-phosphate + FAD <=> Glycerone phosphate + FADH2 (R00848, EC 1.1.5.3). Catalysed by glycerol-3-phosphate dehydrogenase: PCL1606_13800.
  sn-Glycerol 3-phosphate <=> 1-Acyl-sn-glycerol 3-phosphate. sn-Glycerol 3-phosphate + Acyl-CoA <=> 1-Acyl-sn-glycerol 3-phosphate + CoA (R00851, EC 2.3.1.15). Catalysed by glycerol-3-phosphate O-acyltransferase: PCL1606_49420.
  sn-Glycerol 3-phosphate <=> 1-Acyl-sn-glycerol 3-phosphate. Acyl phosphate + sn-Glycerol 3-phosphate <=> 1-Acyl-sn-glycerol 3-phosphate + Orthophosphate (R12241, EC 2.3.1.275). Catalysed by acyl phosphate:glycerol-3-phosphate acyltransferase: PCL1606_06350.
  D-Ribulose 5-phosphate <=> D-Xylulose 5-phosphate (R01529, EC 5.1.3.1). Catalysed by ribulose-phosphate 3-epimerase: PCL1606_06600.
  2-Polyprenyl-6-methoxyphenol <=> 2-Polyprenyl-6-methoxy-1,4-benzoquinone. 2-Polyprenyl-6-methoxyphenol + Oxygen <=> 2-Polyprenyl-6-methoxy-1,4-benzoquinone + H2O (R08773, EC 1.14.13.-). Catalysed by 2-octaprenyl-6-methoxyphenol hydroxylase: PCL1606_02600.
  2-Polyprenyl-6-methoxy-1,4-benzoquinone <=> 2-Polyprenyl-3-methyl-6-methoxy-1,4-benzoquinone. 2-Polyprenyl-6-methoxy-1,4-benzoquinone + S-Adenosyl-L-methionine <=> 2-Polyprenyl-3-methyl-6-methoxy-1,4-benzoquinone + S-Adenosyl-L-homocysteine (R08774). Catalysed by demethylmenaquinone methyltransferase / 2-methoxy-6-polyprenyl-1,4-benzoquinol methylase: PCL1606_56580.
  2-Polyprenyl-3-methyl-6-methoxy-1,4-benzoquinone <=> 2-Polyprenyl-3-methyl-5-hydroxy-6-methoxy-1,4-benzoquinone. 2-Polyprenyl-3-methyl-6-methoxy-1,4-benzoquinone + Reduced acceptor + Oxygen <=> 2-Polyprenyl-3-methyl-5-hydroxy-6-methoxy-1,4-benzoquinone + Acceptor + H2O (R08775, EC 1.14.13.-). Catalysed by 3-demethoxyubiquinol 3-hydroxylase: PCL1606_06700.
  D-Fructose 1,6-bisphosphate <=> Glycerone phosphate + D-Glyceraldehyde 3-phosphate (R01068, EC 4.1.2.13). Catalysed by fructose-bisphosphate aldolase, class II: PCL1606_04310.
  D-Glyceraldehyde 3-phosphate <=> Glycerone phosphate (R01015, EC 5.3.1.1). Catalysed by triosephosphate isomerase (TIM): PCL1606_52730.
  D-Glyceraldehyde 3-phosphate <=> 3-Phospho-D-glyceroyl phosphate. D-Glyceraldehyde 3-phosphate + Orthophosphate + NAD+ <=> 3-Phospho-D-glyceroyl phosphate + NADH + H+ (R01061, EC 1.2.1.12). Catalysed by glyceraldehyde 3-phosphate dehydrogenase (phosphorylating): PCL1606_15550, PCL1606_40800.
  D-Glyceraldehyde 3-phosphate + D-Fructose 6-phosphate <=> D-Erythrose 4-phosphate + D-Xylulose 5-phosphate. D-Fructose 6-phosphate + D-Glyceraldehyde 3-phosphate <=> D-Erythrose 4-phosphate + D-Xylulose 5-phosphate (R01067, EC 2.2.1.1). Catalysed by transketolase: PCL1606_04260.
  D-Glyceraldehyde 3-phosphate + Sedoheptulose 7-phosphate <=> D-Xylulose 5-phosphate + D-Ribose 5-phosphate. Sedoheptulose 7-phosphate + D-Glyceraldehyde 3-phosphate <=> D-Ribose 5-phosphate + D-Xylulose 5-phosphate (R01641, EC 2.2.1.1). Catalysed by transketolase: PCL1606_04260.
  D-Ribose 5-phosphate <=> 5-Phospho-alpha-D-ribose 1-diphosphate. ATP + D-Ribose 5-phosphate <=> AMP + 5-Phospho-alpha-D-ribose 1-diphosphate (R01049, EC 2.7.6.1). Catalysed by ribose-phosphate pyrophosphokinase: PCL1606_11110.
  D-Ribose 5-phosphate <=> D-Ribulose 5-phosphate (R01056, EC 5.3.1.6). Catalysed by ribose 5-phosphate isomerase A: PCL1606_03110.
  D-Glyceraldehyde 3-phosphate + Sedoheptulose 7-phosphate <=> D-Erythrose 4-phosphate + D-Fructose 6-phosphate. Sedoheptulose 7-phosphate + D-Glyceraldehyde 3-phosphate <=> D-Erythrose 4-phosphate + D-Fructose 6-phosphate (R08575, EC 2.2.1.2). Catalysed by transaldolase: PCL1606_40610.
  D-Fructose 6-phosphate <=> D-Fructose 1,6-bisphosphate. D-Fructose 1,6-bisphosphate + H2O <=> D-Fructose 6-phosphate + Orthophosphate (R00762, EC 3.1.3.11). Catalysed by fructose-1,6-bisphosphatase I: PCL1606_56940.
  2-Oxoadipate <=> Glutaryl-CoA. 2-Oxoadipate + CoA + NAD+ <=> Glutaryl-CoA + CO2 + NADH + H+ (R01933, EC 1.2.1.-). Catalysed by dihydrolipoyl dehydrogenase: PCL1606_00200, PCL1606_36770, PCL1606_43770; 2-oxoglutarate dehydrogenase E2 component (dihydrolipoamide succinyltransferase): PCL1606_43780.
  Glutaryl-CoA <=> Crotonoyl-CoA. Glutaryl-CoA + Electron-transferring flavoprotein <=> Crotonoyl-CoA + Reduced electron-transferring flavoprotein + CO2 (R02488, EC 1.3.8.6). Catalysed by glutaryl-CoA dehydrogenase: PCL1606_29630, PCL1606_59590.
  Indole <=> L-Tryptophan. L-Serine + Indole <=> L-Tryptophan + H2O (R00674, EC 4.2.1.20). Catalysed by tryptophan synthase alpha chain: PCL1606_60430; tryptophan synthase beta chain: PCL1606_60420.
  Shikimate <=> 3-Dehydroshikimate. Shikimate + PQQ <=> 3-Dehydroshikimate + PQQH2 (R02415, EC 1.1.5.8). Catalysed by quinate dehydrogenase (quinone): PCL1606_05900.
  L-Arginine <=> L-Citrulline. L-Arginine + H2O <=> L-Citrulline + Ammonia (R00552, EC 3.5.3.6). Catalysed by arginine deiminase: PCL1606_15440.
  L-Arginine <=> Agmatine. L-Arginine <=> Agmatine + CO2 (R00566, EC 4.1.1.19). Catalysed by arginine decarboxylase: PCL1606_33610; arginine decarboxylase: PCL1606_54140.
  Agmatine <=> N-Carbamoylputrescine. Agmatine + H2O <=> N-Carbamoylputrescine + Ammonia (R01416, EC 3.5.3.12). Catalysed by agmatine deiminase: PCL1606_52610, PCL1606_52640, PCL1606_57640.
  Prephenate <=> 3-(4-Hydroxyphenyl)pyruvate. Prephenate + NAD+ <=> 3-(4-Hydroxyphenyl)pyruvate + CO2 + NADH + H+ (R01728, EC 1.3.1.12). Catalysed by cyclohexadieny/prephenate dehydrogenase / 3-phosphoshikimate 1-carboxyvinyltransferase: PCL1606_18630.
  Isocitrate <=> Oxalosuccinate. Isocitrate + NADP+ <=> Oxalosuccinate + NADPH + H+ (R01899, EC 1.1.1.42). Catalysed by isocitrate dehydrogenase: PCL1606_23640, PCL1606_23650.
  Oxalosuccinate <=> 2-Oxoglutarate. Oxalosuccinate <=> 2-Oxoglutarate + CO2 (R00268, EC 1.1.1.42). Catalysed by isocitrate dehydrogenase: PCL1606_23640, PCL1606_23650.
  (S)-Malate <=> Oxaloacetate. (S)-Malate + Quinone <=> Oxaloacetate + Hydroquinone (R00361, EC 1.1.5.4). Catalysed by malate dehydrogenase (quinone): PCL1606_11350, PCL1606_23890.
  (S)-Malate <=> Fumarate. (S)-Malate <=> Fumarate + H2O (R01082, EC 4.2.1.2). Catalysed by fumarate hydratase, class I: PCL1606_14540; fumarate hydratase, class II: PCL1606_18450, PCL1606_51840.
  D-Glucose 1-phosphate <=> alpha-D-Glucose 6-phosphate (R00959, EC 5.4.2.2). Catalysed by phosphoglucomutase: PCL1606_28010; phosphomannomutase / phosphoglucomutase: PCL1606_01460.
  alpha-D-Glucose 6-phosphate <=> beta-D-Glucose 6-phosphate (R02739, EC 5.1.3.15, 5.3.1.9). Catalysed by glucose-6-phosphate 1-epimerase: PCL1606_00870; glucose-6-phosphate isomerase: PCL1606_09890.
  beta-D-Glucose 6-phosphate <=> D-Glucono-1,5-lactone 6-phosphate. beta-D-Glucose 6-phosphate + NADP+ <=> D-Glucono-1,5-lactone 6-phosphate + NADPH + H+ (R02736, EC 1.1.1.363, 1.1.1.49). Catalysed by glucose-6-phosphate 1-dehydrogenase: PCL1606_15700, PCL1606_31710.
  D-Glucono-1,5-lactone 6-phosphate <=> 6-Phospho-D-gluconate. D-Glucono-1,5-lactone 6-phosphate + H2O <=> 6-Phospho-D-gluconate (R02035, EC 3.1.1.31). Catalysed by 6-phosphogluconolactonase: PCL1606_15710; 6-phosphogluconolactonase: PCL1606_33430.
  6-Phospho-D-gluconate <=> D-Ribulose 5-phosphate. 6-Phospho-D-gluconate + NADP+ <=> D-Ribulose 5-phosphate + CO2 + NADPH + H+ (R01528, EC 1.1.1.44). Catalysed by 6-phosphogluconate dehydrogenase: PCL1606_31720.
  6-Phospho-D-gluconate <=> D-Ribulose 5-phosphate. 6-Phospho-D-gluconate + NAD+ <=> D-Ribulose 5-phosphate + CO2 + NADH + H+ (R10221, EC 1.1.1.343). Catalysed by 6-phosphogluconate dehydrogenase: PCL1606_31720.
  beta-D-Glucose 6-phosphate <=> D-Glucono-1,5-lactone 6-phosphate. beta-D-Glucose 6-phosphate + NAD+ <=> D-Glucono-1,5-lactone 6-phosphate + NADH + H+ (R10907, EC 1.1.1.363). Catalysed by glucose-6-phosphate 1-dehydrogenase: PCL1606_15700, PCL1606_31710.
  alpha-D-Glucose 6-phosphate <=> beta-D-Fructose 6-phosphate (R02740, EC 5.3.1.9). Catalysed by glucose-6-phosphate isomerase: PCL1606_09890.
  alpha-D-Glucose 6-phosphate <=> D-Fructose 6-phosphate (R13199, EC 5.3.1.9). Catalysed by glucose-6-phosphate isomerase: PCL1606_09890.
  D-Glucose 1-phosphate <=> D-Glucose 6-phosphate (R08639, EC 5.4.2.2). Catalysed by phosphoglucomutase: PCL1606_28010; phosphomannomutase / phosphoglucomutase: PCL1606_01460.
  D-Glucose 6-phosphate <=> D-Glucose. ATP + D-Glucose <=> ADP + D-Glucose 6-phosphate (R00299, EC 2.7.1.2). Catalysed by glucokinase: PCL1606_15570.
  D-Gluconic acid <=> 6-Phospho-D-gluconate. ATP + D-Gluconic acid <=> ADP + 6-Phospho-D-gluconate (R01737, EC 2.7.1.12). Catalysed by gluconokinase: PCL1606_16110.
  D-Glucose <=> D-Glucono-1,5-lactone. D-Glucose + Ubiquinone <=> D-Glucono-1,5-lactone + Ubiquinol (R06620, EC 1.1.5.2). Catalysed by quinoprotein glucose dehydrogenase: PCL1606_13360.
  D-Glucose 6-phosphate <=> D-Fructose 6-phosphate (R00771, EC 5.3.1.9). Catalysed by glucose-6-phosphate isomerase: PCL1606_09890.
  1D-myo-Inositol 3-phosphate <=> myo-Inositol. 1D-myo-Inositol 3-phosphate + H2O <=> myo-Inositol + Orthophosphate (R01187, EC 3.1.3.25). Catalysed by myo-inositol-1(or 4)-monophosphatase: PCL1606_12920.
  myo-Inositol <=> 2,4,6/3,5-Pentahydroxycyclohexanone. myo-Inositol + NAD+ <=> 2,4,6/3,5-Pentahydroxycyclohexanone + NADH + H+ (R01183, EC 1.1.1.18). Catalysed by myo-inositol 2-dehydrogenase / D-chiro-inositol 1-dehydrogenase: PCL1606_36160.
  Starch <=> D-Glucose 1-phosphate. Starch + Orthophosphate <=> Amylose + D-Glucose 1-phosphate (R02111, EC 2.4.1.1). Catalysed by glycogen phosphorylase: PCL1606_56950; 4-alpha-glucanotransferase: PCL1606_32300.
  Starch <=> Maltose + Dextrin. Starch <=> Dextrin + Maltose (R02112, EC 3.2.1.1). Catalysed by maltose alpha-D-glucosyltransferase / alpha-amylase: PCL1606_32440.
  Maltodextrin <=> Maltose. Maltodextrin + H2O <=> Maltose (R11262, EC 3.2.1.1). Catalysed by maltose alpha-D-glucosyltransferase / alpha-amylase: PCL1606_32440.
  L-Homoserine <=> O-Succinyl-L-homoserine. Succinyl-CoA + L-Homoserine <=> CoA + O-Succinyl-L-homoserine (R01777, EC 2.3.1.46). Catalysed by homoserine O-acetyltransferase/O-succinyltransferase: PCL1606_03690.
  Succinate <=> Succinyl-CoA. ATP + Succinate + CoA <=> ADP + Orthophosphate + Succinyl-CoA (R00405, EC 6.2.1.5). Catalysed by succinyl-CoA synthetase alpha subunit: PCL1606_43750; succinyl-CoA synthetase beta subunit: PCL1606_43760.
  Succinate <=> Fumarate. Quinone + Succinate <=> Hydroquinone + Fumarate (R02164, EC 1.3.5.1). Catalysed by succinate dehydrogenase flavoprotein subunit: PCL1606_43810; succinate dehydrogenase iron-sulfur subunit: PCL1606_43800; succinate dehydrogenase cytochrome b subunit: PCL1606_43830.
  Succinate <=> Succinyl-CoA. Succinyl-CoA + Acetate <=> Acetyl-CoA + Succinate (R10343, EC 2.8.3.18). Catalysed by succinyl-CoA:acetate CoA-transferase: PCL1606_59640.
  L-Threonine <=> Glycine. L-Threonine <=> Glycine + Acetaldehyde (R00751, EC 4.1.2.48). Catalysed by threonine aldolase: PCL1606_05290, PCL1606_16750.
  L-Threonine <=> 2-Oxobutanoate. L-Threonine <=> 2-Oxobutanoate + Ammonia (R00996, EC 4.3.1.19). Catalysed by threonine dehydratase: PCL1606_03120, PCL1606_31200; L-serine/L-threonine ammonia-lyase: PCL1606_34050.
  (2'S)-Deoxymyxol 2'-alpha-L-fucoside <=> (3R,2'S)-Myxol 2'-alpha-L-fucoside (R07556, EC 1.14.13.-). Catalysed by beta-carotene hydroxylase: PCL1606_12470.
  beta-Citronellol <=> (R)-(+)-Citronellal. beta-Citronellol + NAD+ <=> (R)-(+)-Citronellal + NADH + H+ (R10125, EC 1.1.1.-). Catalysed by citronellol/citronellal dehydrogenase: PCL1606_19700; citronellol/citronellal dehydrogenase: PCL1606_05260.
  Links Echinenone and 3'-Hydroxyechinenone. Echinenone + 2 Reduced ferredoxin + H+ + Oxygen <=> 3'-Hydroxyechinenone + 2 Oxidized ferredoxin + H2O (R07561, EC 1.14.13.-). Catalysed by beta-carotene hydroxylase: PCL1606_12470.
  Penicillin <=> 6-Aminopenicillanate. Penicillin + H2O <=> Carboxylate + 6-Aminopenicillanate (R02170, EC 3.5.1.11). Catalysed by penicillin G amidase: PCL1606_02960.
  Fe-coproporphyrin III <=> Coproporphyrin III. Fe-coproporphyrin III + 2 H+ <=> Coproporphyrin III + Fe2+ (R11329, EC 4.99.1.9). Catalysed by protoporphyrin/coproporphyrin ferrochelatase: PCL1606_11280.
  Aminofructose 6-phosphate <=> Iminoerythrose 4-phosphate. Aminofructose 6-phosphate + D-Ribose 5-phosphate <=> Iminoerythrose 4-phosphate + Sedoheptulose 7-phosphate (R06590, EC 2.2.1.1). Catalysed by transketolase: PCL1606_04260.
  AMP <=> ADP. ATP + AMP <=> 2 ADP (R00127, EC 2.7.4.3). Catalysed by adenylate kinase: PCL1606_49550.
  IMP <=> 1-(5'-Phosphoribosyl)-5-formamido-4-imidazolecarboxamide. IMP + H2O <=> 1-(5'-Phosphoribosyl)-5-formamido-4-imidazolecarboxamide (R01127, EC 3.5.4.10). Catalysed by phosphoribosylaminoimidazolecarboxamide formyltransferase / IMP cyclohydrolase: PCL1606_54270.
  IMP <=> Xanthosine 5'-phosphate. IMP + NAD+ + H2O <=> Xanthosine 5'-phosphate + NADH + H+ (R01130, EC 1.1.1.205). Catalysed by IMP dehydrogenase: PCL1606_13220.
  Xanthosine 5'-phosphate <=> Xanthine. Xanthosine 5'-phosphate + Diphosphate <=> Xanthine + 5-Phospho-alpha-D-ribose 1-diphosphate (R02142, EC 2.4.2.22, 2.4.2.8). Catalysed by hypoxanthine phosphoribosyltransferase: PCL1606_11310; xanthine phosphoribosyltransferase: PCL1606_01680.
  Xanthosine 5'-phosphate <=> Xanthosine. Xanthosine 5'-phosphate + H2O <=> Xanthosine + Orthophosphate (R02719, EC 3.1.3.5). Catalysed by 5'-nucleotidase: PCL1606_19060, PCL1606_29820; 5'/3'-nucleotidase: PCL1606_30230, PCL1606_48960.
  Xanthosine <=> Xanthine. Xanthosine + Orthophosphate <=> Xanthine + alpha-D-Ribose 1-phosphate (R02297, EC 2.4.2.1). Catalysed by purine/pyrimidine-nucleoside phosphorylase: PCL1606_19640.
  L-Asparagine <=> L-Aspartate. L-Asparagine + H2O <=> L-Aspartate + Ammonia (R00485, EC 3.5.1.1, 3.5.1.38). Catalysed by L-asparaginase: PCL1606_00790; glutamin-(asparagin-)ase: PCL1606_39600.
  Sulfate <=> Adenylyl sulfate. ATP + Sulfate <=> Diphosphate + Adenylyl sulfate (R00529, EC 2.7.7.4). Catalysed by bifunctional enzyme CysN/CysC: PCL1606_51570; sulfate adenylyltransferase subunit 2: PCL1606_51580.
  L-Asparagine <=> L-Aspartate. ATP + L-Aspartate + L-Glutamine + H2O <=> AMP + Diphosphate + L-Asparagine + L-Glutamate (R00578, EC 6.3.5.4). Catalysed by asparagine synthase (glutamine-hydrolysing): PCL1606_18400.
  N-Acetylornithine <=> L-Ornithine. N-Acetylornithine + H2O <=> Acetate + L-Ornithine (R00669, EC 3.5.1.16). Catalysed by acetylornithine deacetylase: PCL1606_02750, PCL1606_27720.
  Ethanol <=> Acetaldehyde. Ethanol + NADP+ <=> Acetaldehyde + NADPH + H+ (R00746, EC 1.1.1.2). Catalysed by alcohol dehydrogenase (NADP+): PCL1606_25880, PCL1606_42160.
  Ethanol <=> Acetaldehyde. Ethanol + NAD+ <=> Acetaldehyde + NADH + H+ (R00754, EC 1.1.1.1). Catalysed by S-(hydroxymethyl)glutathione dehydrogenase / alcohol dehydrogenase: PCL1606_49000; alcohol dehydrogenase: PCL1606_47140.
  5-Phosphoribosylamine <=> 5-Phospho-alpha-D-ribose 1-diphosphate. 5-Phosphoribosylamine + Diphosphate + L-Glutamate <=> L-Glutamine + 5-Phospho-alpha-D-ribose 1-diphosphate + H2O (R01072, EC 2.4.2.14). Catalysed by amidophosphoribosyltransferase: PCL1606_39760.
  L-Leucine <=> 4-Methyl-2-oxopentanoate. L-Leucine + H2O + NAD+ <=> 4-Methyl-2-oxopentanoate + Ammonia + NADH + H+ (R01088, EC 1.4.1.9). Catalysed by leucine dehydrogenase: PCL1606_51210.
  L-Leucine <=> 4-Methyl-2-oxopentanoate. L-Leucine + 2-Oxoglutarate <=> 4-Methyl-2-oxopentanoate + L-Glutamate (R01090, EC 2.6.1.42). Catalysed by branched-chain amino acid aminotransferase: PCL1606_36780.
  Butanoyl-CoA <=> Crotonoyl-CoA. Butanoyl-CoA + NAD+ <=> Crotonoyl-CoA + NADH + H+ (R01171, EC 1.3.1.44). Catalysed by enoyl-[acyl-carrier protein] reductase / trans-2-enoyl-CoA reductase (NAD+): PCL1606_34310.
  Butanoyl-CoA <=> Crotonoyl-CoA. Butanoyl-CoA + FAD <=> FADH2 + Crotonoyl-CoA (R01175, EC 1.3.8.1, 1.3.8.7). Catalysed by butyryl-CoA dehydrogenase: PCL1606_30910; acyl-CoA dehydrogenase: PCL1606_23180, PCL1606_34630, PCL1606_35360, PCL1606_41290.
  alpha-D-Glucose <=> beta-D-Glucose (R01602, EC 5.1.3.3). Catalysed by aldose 1-epimerase: PCL1606_42180.
  beta-D-Glucose <=> beta-D-Glucose 6-phosphate. ATP + beta-D-Glucose <=> ADP + beta-D-Glucose 6-phosphate (R01600, EC 2.7.1.2). Catalysed by glucokinase: PCL1606_15570.
  Apo-[acyl-carrier protein] <=> Acyl-carrier protein. CoA + Apo-[acyl-carrier protein] <=> Adenosine 3',5'-bisphosphate + Acyl-carrier protein (R01625, EC 2.7.8.7). Catalysed by enterobactin synthetase component D / holo-[acyl-carrier protein] synthase: PCL1606_17110.
  alpha-D-Glucose <=> alpha-D-Glucose 6-phosphate. ATP + alpha-D-Glucose <=> ADP + alpha-D-Glucose 6-phosphate (R01786, EC 2.7.1.2). Catalysed by glucokinase: PCL1606_15570.
  (S)-3-Hydroxybutanoyl-CoA <=> Acetoacetyl-CoA. (S)-3-Hydroxybutanoyl-CoA + NAD+ <=> Acetoacetyl-CoA + NADH + H+ (R01975, EC 1.1.1.35). Catalysed by 3-hydroxyacyl-CoA dehydrogenase / enoyl-CoA hydratase / 3-hydroxybutyryl-CoA epimerase: PCL1606_41990; 3-hydroxyacyl-CoA dehydrogenase / enoyl-CoA hydratase / 3-hydroxybutyryl-CoA epimerase / enoyl-CoA isomerase: PCL1606_40950.
  N-Acetylornithine <=> N-Acetyl-L-glutamate 5-semialdehyde. N-Acetylornithine + 2-Oxoglutarate <=> N-Acetyl-L-glutamate 5-semialdehyde + L-Glutamate (R02283, EC 2.6.1.11). Catalysed by acetylornithine/N-succinyldiaminopimelate aminotransferase: PCL1606_05780, PCL1606_37420.
  Prunasin <=> Mandelonitrile. Prunasin + H2O <=> Mandelonitrile + D-Glucose (R02558, EC 3.2.1.21). Catalysed by beta-glucosidase: PCL1606_47300; beta-glucosidase: PCL1606_34240.
  (R,R)-Butane-2,3-diol <=> (R)-Acetoin. (R,R)-Butane-2,3-diol + NAD+ <=> (R)-Acetoin + NADH + H+ (R02946, EC 1.1.1.4). Catalysed by (R,R)-butanediol dehydrogenase / meso-butanediol dehydrogenase / diacetyl reductase: PCL1606_27090.
  Prunasin <=> Amygdalin. Prunasin + D-Glucose <=> Amygdalin + H2O (R02985, EC 3.2.1.21). Catalysed by beta-glucosidase: PCL1606_47300; beta-glucosidase: PCL1606_34240.
  (S)-3-Hydroxybutanoyl-CoA <=> Crotonoyl-CoA. (S)-3-Hydroxybutanoyl-CoA <=> Crotonoyl-CoA + H2O (R03026, EC 4.2.1.17). Catalysed by enoyl-CoA hydratase: PCL1606_30900, PCL1606_31540, PCL1606_57070; 3-hydroxyacyl-CoA dehydrogenase / enoyl-CoA hydratase / 3-hydroxybutyryl-CoA epimerase: PCL1606_41990; 3-hydroxyacyl-CoA dehydrogenase / enoyl-CoA hydratase / 3-hydroxybutyryl-CoA epimerase / enoyl-CoA isomerase: PCL1606_40950.
  (S)-2-Methylbutanoyl-CoA <=> 2-Methylbut-2-enoyl-CoA. (S)-2-Methylbutanoyl-CoA + Acceptor <=> 2-Methylbut-2-enoyl-CoA + Reduced acceptor (R03172, EC 1.3.8.1, 1.3.8.7). Catalysed by butyryl-CoA dehydrogenase: PCL1606_30910; acyl-CoA dehydrogenase: PCL1606_23180, PCL1606_34630, PCL1606_35360, PCL1606_41290.
  Links (S)-2-Methylbutanoyl-CoA and CoA. (S)-2-Methylbutanoyl-CoA + Enzyme N6-(dihydrolipoyl)lysine <=> CoA + [Dihydrolipoyllysine-residue (2-methylpropanoyl)transferase] S-(2-methylbutanoyl)dihydrolipoyllysine (R03174, EC 2.3.1.168). Catalysed by 2-oxoisovalerate dehydrogenase E2 component (dihydrolipoyl transacylase): PCL1606_36760, PCL1606_51180.
  5-Phosphoribosylamine <=> 5'-Phosphoribosylglycinamide. ATP + 5-Phosphoribosylamine + Glycine <=> ADP + Orthophosphate + 5'-Phosphoribosylglycinamide (R04144, EC 6.3.4.13). Catalysed by phosphoribosylamine---glycine ligase: PCL1606_54280.
  5'-Phosphoribosylglycinamide <=> 5'-Phosphoribosyl-N-formylglycinamide. 10-Formyltetrahydrofolate + 5'-Phosphoribosylglycinamide <=> Tetrahydrofolate + 5'-Phosphoribosyl-N-formylglycinamide (R04325, EC 2.1.2.2). Catalysed by phosphoribosylglycinamide formyltransferase 1: PCL1606_17400.
  5'-Phosphoribosyl-N-formylglycinamide <=> 2-(Formamido)-N1-(5'-phosphoribosyl)acetamidine. ATP + 5'-Phosphoribosyl-N-formylglycinamide + L-Glutamine + H2O <=> ADP + Orthophosphate + 2-(Formamido)-N1-(5'-phosphoribosyl)acetamidine + L-Glutamate (R04463, EC 6.3.5.3). Catalysed by phosphoribosylformylglycinamidine synthase: PCL1606_50240.
  2-(Formamido)-N1-(5'-phosphoribosyl)acetamidine <=> Aminoimidazole ribotide. ATP + 2-(Formamido)-N1-(5'-phosphoribosyl)acetamidine <=> ADP + Orthophosphate + Aminoimidazole ribotide (R04208, EC 6.3.3.1). Catalysed by phosphoribosylformylglycinamidine cyclo-ligase: PCL1606_17410.
  Aminoimidazole ribotide <=> 5-Carboxyamino-1-(5-phospho-D-ribosyl)imidazole. ATP + Aminoimidazole ribotide + HCO3- <=> ADP + Orthophosphate + 5-Carboxyamino-1-(5-phospho-D-ribosyl)imidazole (R07404, EC 6.3.4.18). Catalysed by 5-(carboxyamino)imidazole ribonucleotide synthase: PCL1606_00840.
  5-Carboxyamino-1-(5-phospho-D-ribosyl)imidazole <=> 1-(5-Phospho-D-ribosyl)-5-amino-4-imidazolecarboxylate (R07405, EC 5.4.99.18). Catalysed by 5-(carboxyamino)imidazole ribonucleotide mutase: PCL1606_00830.
  1-(5-Phospho-D-ribosyl)-5-amino-4-imidazolecarboxylate <=> 1-(5'-Phosphoribosyl)-5-amino-4-(N-succinocarboxamide)-imidazole. ATP + 1-(5-Phospho-D-ribosyl)-5-amino-4-imidazolecarboxylate + L-Aspartate <=> ADP + Orthophosphate + 1-(5'-Phosphoribosyl)-5-amino-4-(N-succinocarboxamide)-imidazole (R04591, EC 6.3.2.6). Catalysed by phosphoribosylaminoimidazole-succinocarboxamide synthase: PCL1606_46510.
  1-(5'-Phosphoribosyl)-5-amino-4-(N-succinocarboxamide)-imidazole <=> 1-(5'-Phosphoribosyl)-5-amino-4-imidazolecarboxamide. 1-(5'-Phosphoribosyl)-5-amino-4-(N-succinocarboxamide)-imidazole <=> Fumarate + 1-(5'-Phosphoribosyl)-5-amino-4-imidazolecarboxamide (R04559, EC 4.3.2.2). Catalysed by adenylosuccinate lyase: PCL1606_23600, PCL1606_25310, PCL1606_25320.
  1-(5'-Phosphoribosyl)-5-amino-4-imidazolecarboxamide <=> 1-(5'-Phosphoribosyl)-5-formamido-4-imidazolecarboxamide. 10-Formyltetrahydrofolate + 1-(5'-Phosphoribosyl)-5-amino-4-imidazolecarboxamide <=> Tetrahydrofolate + 1-(5'-Phosphoribosyl)-5-formamido-4-imidazolecarboxamide (R04560, EC 2.1.2.3). Catalysed by phosphoribosylaminoimidazolecarboxamide formyltransferase / IMP cyclohydrolase: PCL1606_54270.
  5'-Phosphoribosylglycinamide <=> 5'-Phosphoribosyl-N-formylglycinamide. Formate + ATP + 5'-Phosphoribosylglycinamide <=> ADP + Orthophosphate + 5'-Phosphoribosyl-N-formylglycinamide (R06974, EC 6.3.1.21). Catalysed by phosphoribosylglycinamide formyltransferase 2: PCL1606_50110.
  (2S,3S)-3-Hydroxy-2-methylbutanoyl-CoA <=> 2-Methylacetoacetyl-CoA. (2S,3S)-3-Hydroxy-2-methylbutanoyl-CoA + NAD+ <=> 2-Methylacetoacetyl-CoA + NADH + H+ (R04203, EC 1.1.1.35). Catalysed by 3-hydroxyacyl-CoA dehydrogenase / enoyl-CoA hydratase / 3-hydroxybutyryl-CoA epimerase: PCL1606_41990; 3-hydroxyacyl-CoA dehydrogenase / enoyl-CoA hydratase / 3-hydroxybutyryl-CoA epimerase / enoyl-CoA isomerase: PCL1606_40950.
  (2S,3S)-3-Hydroxy-2-methylbutanoyl-CoA <=> 2-Methylbut-2-enoyl-CoA. (2S,3S)-3-Hydroxy-2-methylbutanoyl-CoA <=> 2-Methylbut-2-enoyl-CoA + H2O (R04204, EC 4.2.1.17). Catalysed by enoyl-CoA hydratase: PCL1606_30900, PCL1606_31540, PCL1606_57070; 3-hydroxyacyl-CoA dehydrogenase / enoyl-CoA hydratase / 3-hydroxybutyryl-CoA epimerase: PCL1606_41990; 3-hydroxyacyl-CoA dehydrogenase / enoyl-CoA hydratase / 3-hydroxybutyryl-CoA epimerase / enoyl-CoA isomerase: PCL1606_40950.
  2-Octaprenyl-6-methoxy-1,4-benzoquinone <=> 2-Octaprenyl-3-methyl-6-methoxy-1,4-benzoquinone. 2-Octaprenyl-6-methoxy-1,4-benzoquinone + S-Adenosyl-L-methionine <=> 2-Octaprenyl-3-methyl-6-methoxy-1,4-benzoquinone + S-Adenosyl-L-homocysteine (R04990). Catalysed by demethylmenaquinone methyltransferase / 2-methoxy-6-polyprenyl-1,4-benzoquinol methylase: PCL1606_56580.
  2-Octaprenyl-3-methyl-5-hydroxy-6-methoxy-1,4-benzoquinone <=> Ubiquinone-8. 2-Octaprenyl-3-methyl-5-hydroxy-6-methoxy-1,4-benzoquinone + S-Adenosyl-L-methionine <=> Ubiquinone-8 + S-Adenosyl-L-homocysteine (R05614, EC 2.1.1.64). Catalysed by 2-polyprenyl-6-hydroxyphenyl methylase / 3-demethylubiquinone-9 3-methyltransferase: PCL1606_18560.
  Ethanol <=> Acetaldehyde. Ethanol + Ubiquinone <=> Acetaldehyde + Ubiquinol (R09479, EC 1.1.5.5). Catalysed by alcohol dehydrogenase (quinone), cytochrome c subunit: PCL1606_60240.
  meso-2,3-Butanediol <=> (S)-Acetoin. meso-2,3-Butanediol + NAD+ <=> (S)-Acetoin + NADH + H+ (R10504, EC 1.1.1.-). Catalysed by (R,R)-butanediol dehydrogenase / meso-butanediol dehydrogenase / diacetyl reductase: PCL1606_27090.
  Tabtoxinine-beta-lactam <=> N1-Acetyl-tabtoxinine-beta-lactam. Acetyl-CoA + Tabtoxinine-beta-lactam <=> CoA + N1-Acetyl-tabtoxinine-beta-lactam (R10893, EC 2.3.1.-). Catalysed by acetyltransferase: PCL1606_54630.
  UDP-glucose <=> D-Glucose 1-phosphate. UTP + D-Glucose 1-phosphate <=> Diphosphate + UDP-glucose (R00289, EC 2.7.7.9). Catalysed by UTP--glucose-1-phosphate uridylyltransferase: PCL1606_26730.
  D-Fructose <=> D-Fructose 6-phosphate. ATP + D-Fructose <=> ADP + D-Fructose 6-phosphate (R00760, EC 2.7.1.4). Catalysed by fructokinase: PCL1606_31060.
  (S)-3-Methyl-2-oxopentanoic acid + Enzyme N6-(lipoyl)lysine <=> [Dihydrolipoyllysine-residue (2-methylpropanoyl)transferase] S-(2-methylbutanoyl)dihydrolipoyllysine + CO2 (R04225, EC 1.2.4.4). Catalysed by 2-oxoisovalerate dehydrogenase E1 component subunit alpha: PCL1606_36740, PCL1606_51200; 2-oxoisovalerate dehydrogenase E1 component subunit beta: PCL1606_36750, PCL1606_51190.
  Enzyme N6-(dihydrolipoyl)lysine + NAD+ <=> Enzyme N6-(lipoyl)lysine + NADH + H+ (R07618, EC 1.8.1.4). Catalysed by dihydrolipoyl dehydrogenase: PCL1606_00200, PCL1606_36770, PCL1606_43770.

Other genes on the map
  PCL1606_20560: homospermidine synthase [K00808; EC 2.5.1.44]
  PCL1606_06420: thiosulfate sulfurtransferase [K02439; EC 2.8.1.1]
  PCL1606_42980: phosphate acyltransferase [K03621; EC 2.3.1.274]
  PCL1606_21030: L-ornithine 5-monooxygenase [K10531; EC 1.14.13.195, 1.14.13.196]
  PCL1606_52630: N-carbamoylputrescine amidase [K12251; EC 3.5.1.53]
  PCL1606_57650: hydrolase, carbon-nitrogen family [K12251; EC 3.5.1.53]

Modules complete in this genome
  Valine/isoleucine biosynthesis, pyruvate => valine / 2-oxobutanoate => isoleucine (M00019)
  Cysteine biosynthesis, serine => cysteine (M00021)
  Shikimate pathway, phosphoenolpyruvate + erythrose-4P => chorismate (M00022)
  Tryptophan biosynthesis, chorismate => tryptophan (M00023)
  Phenylalanine biosynthesis, chorismate => phenylpyruvate => phenylalanine (M00024)
  Riboflavin biosynthesis, plants and bacteria, GTP => riboflavin/FMN/FAD (M00125)
  Histidine biosynthesis, PRPP => histidine (M00026)
  Tyrosine biosynthesis, chorismate => arogenate => tyrosine (M00040)
  Ubiquinone biosynthesis, prokaryotes, chorismate (+ polyprenyl-PP) => ubiquinol (M00117)
  Threonine biosynthesis, aspartate => homoserine => threonine (M00018)
  Heme biosynthesis, plants and bacteria, glutamate => heme (M00121)
  Leucine biosynthesis, 2-oxoisovalerate => 2-oxoisocaproate (M00432)
  Siroheme biosynthesis, glutamyl-tRNA => siroheme (M00846)
  dTDP-L-Rha biosynthesis, Glc-1P => dTDP-L-Rha (M00793)
  Achromobactin biosynthesis, serine + citrate => achromobactin (M01058)
